Nucleotide interconversion in Phocaeicola coprophilus DSM 18228 = JCM 13818
Subsystem of Bacteroides coprophilus DSM 18228 (cgj-tang/MAMBO_MCMC_run), a genome-scale metabolic model of Phocaeicola coprophilus DSM 18228 = JCM 13818. It holds 15 reactions and 10 genes.
The model file names no subsystems; reactions are grouped by the subsystem or pathway that their identifiers have in BiGG, VMH, KEGG or MetaCyc, so a group may be only a fragment of its pathway.

1. 2,3-Cyclic UMP 3-nucleotidohydrolase, EC 3.1.4.16
   2',3'-cyclic UMP(1-) + H2O => 3'-UMP(2-) + H+  (cytosol)
   Genes: 0000000.0.peg.1230 or 0000000.0.peg.2523

2. 2,3-Cyclic CMP 3-nucleotidohydrolase, EC 3.1.4.16
   2,3-Cyclic CMP + H2O => 3-cmp + H+  (cytosol)
   Genes: 0000000.0.peg.1230 or 0000000.0.peg.2523

3. 2,3-Cyclic AMP 3-nucleotidohydrolase, EC 3.1.4.16
   2,3-Cyclic AMP + H2O => 3'-AMP(2-) + H+  (cytosol)
   Genes: 0000000.0.peg.1230 or 0000000.0.peg.2523

4. 2,3-Cyclic GMP 3-nucleotidohydrolase, EC 3.1.4.16
   2,3-Cyclic GMP + H2O => 3-GMP + H+  (cytosol)
   Genes: 0000000.0.peg.1230 or 0000000.0.peg.2523

5. adenylate kinase (dTTP)
   AMP + dTTP <=> ADP + dTDP  (cytosol)
   Genes: 547042.5.peg.1622

6. adenylate kinase (dUTP)
   AMP + dUTP <=> ADP + dUDP  (cytosol)
   Genes: 547042.5.peg.1622

7. ATP:dUMP phosphotransferase, EC 3.2.1.18
   ATP + dUMP <=> ADP + dUDP  (cytosol)
   Genes: 0000000.0.peg.2001

8. adenylate kinase (CTP)
   AMP + CTP <=> ADP + CDP  (cytosol)
   Genes: 547042.5.peg.1622

9. adenylate kinase (dATP)
   AMP + dATP <=> ADP + dADP  (cytosol)
   Genes: 547042.5.peg.1622

10. ATP:AMP phosphotransferase Purine metabolism EC:2.7.4.11
   ATP + dAMP(2-) <=> ADP + dADP  (cytosol)
   Genes: 0000000.0.peg.1622

11. adenylate kinase (dCTP)
   AMP + dCTP <=> ADP + dCDP  (cytosol)
   Genes: 547042.5.peg.1622

12. adenylate kinase (dGTP)
   AMP + dGTP <=> ADP + dGDP  (cytosol)
   Genes: 547042.5.peg.1622

13. ITPcytidine 5-phosphotransferase, EC 2.7.4.14
   Cytidine + ITP(3-) => CMP + H+ + IDP(3-)  (cytosol)
   Genes: 0000000.0.peg.1248 or 0000000.0.peg.1888 or 0000000.0.peg.1945

14. UTPcytidine 5-phosphotransferase, EC 2.7.1.48
   Cytidine + UTP => CMP + H+ + UDP  (cytosol)
   Genes: 0000000.0.peg.2163 or 0000000.0.peg.963

15. Uridine triphosphate:AMP phosphotransferase, EC 2.7.4.10
   AMP + UTP <=> ADP + UDP  (cytosol)
   Genes: 547042.5.peg.1622